A KEGG organism pathway
Organism: Acinetobacter baumannii TCDC-AB0715 (Prokaryotes > Bacteria > other Gammaproteobacteria > Acinetobacter)
Derived from the reference map by orthology, which does not show that the pathway is active here.

Reaction sequence 1
1. Oxaloacetate => Phosphoenolpyruvate. GTP + Oxaloacetate <=> GDP + Phosphoenolpyruvate + CO2 (R00431, EC 4.1.1.32). Catalysed by phosphoenolpyruvate carboxykinase (GTP): ABTW07_3133. Alternatively: ITP + Oxaloacetate <=> IDP + Phosphoenolpyruvate + CO2 (R00726, EC 4.1.1.32). Catalysed by phosphoenolpyruvate carboxykinase (GTP): ABTW07_3133.
2. Phosphoenolpyruvate <=> 2-Phospho-D-glycerate. 2-Phospho-D-glycerate <=> Phosphoenolpyruvate + H2O (R00658, EC 4.2.1.11). Catalysed by enolase 1/2/3: eno (ABTW07_2219).
3. 2-Phospho-D-glycerate <=> 3-Phospho-D-glycerate (R01518, EC 5.4.2.12). Catalysed by 2,3-bisphosphoglycerate-independent phosphoglycerate mutase: gpmI (ABTW07_0285).
4. 3-Phospho-D-glycerate <=> 3-Phospho-D-glyceroyl phosphate. ATP + 3-Phospho-D-glycerate <=> ADP + 3-Phospho-D-glyceroyl phosphate (R01512, EC 2.7.2.3). Catalysed by phosphoglycerate kinase: ABTW07_1807.
5. 3-Phospho-D-glyceroyl phosphate <=> D-Glyceraldehyde 3-phosphate. D-Glyceraldehyde 3-phosphate + Orthophosphate + NAD+ <=> 3-Phospho-D-glyceroyl phosphate + NADH + H+ (R01061, EC 1.2.1.12). Catalysed by glyceraldehyde 3-phosphate dehydrogenase (phosphorylating): ABTW07_1342, ABTW07_2953.
6. D-Glyceraldehyde 3-phosphate <=> Glycerone phosphate (R01015, EC 5.3.1.1). Catalysed by triosephosphate isomerase (TIM): ABTW07_0376.
7. Glycerone phosphate + D-Glyceraldehyde 3-phosphate <=> D-Fructose 1,6-bisphosphate. D-Fructose 1,6-bisphosphate <=> Glycerone phosphate + D-Glyceraldehyde 3-phosphate (R01068, EC 4.1.2.13). Catalysed by fructose-bisphosphate aldolase, class II: fba (ABTW07_1809).
8. D-Fructose 1,6-bisphosphate => D-Fructose 6-phosphate. D-Fructose 1,6-bisphosphate + H2O <=> D-Fructose 6-phosphate + Orthophosphate (R00762, EC 3.1.3.11). Catalysed by fructose-1,6-bisphosphatase I: fbp (ABTW07_3011).

Reaction sequence 2
1. Pyruvate + Thiamin diphosphate => 2-(alpha-Hydroxyethyl)thiamine diphosphate. Pyruvate + Thiamin diphosphate <=> 2-(alpha-Hydroxyethyl)thiamine diphosphate + CO2 (R00014, EC 1.2.4.1). Catalysed by pyruvate dehydrogenase E1 component: aceE (ABTW07_3733).
2. 2-(alpha-Hydroxyethyl)thiamine diphosphate + Enzyme N6-(lipoyl)lysine <=> [Dihydrolipoyllysine-residue acetyltransferase] S-acetyldihydrolipoyllysine + Thiamin diphosphate (R03270, EC 1.2.4.1). Catalysed by pyruvate dehydrogenase E1 component: aceE.
3. [Dihydrolipoyllysine-residue acetyltransferase] S-acetyldihydrolipoyllysine <=> Acetyl-CoA + Enzyme N6-(dihydrolipoyl)lysine. Acetyl-CoA + Enzyme N6-(dihydrolipoyl)lysine <=> CoA + [Dihydrolipoyllysine-residue acetyltransferase] S-acetyldihydrolipoyllysine (R02569, EC 2.3.1.12). Catalysed by pyruvate dehydrogenase E2 component (dihydrolipoyllysine-residue acetyltransferase): ABTW07_1950, aceF (ABTW07_3732).
* Alternative to steps 1-3: Pyruvate => Acetyl-CoA. Pyruvate + CoA + NAD+ <=> Acetyl-CoA + CO2 + NADH + H+ (R00209, EC 1.2.1.104). Catalysed by pyruvate dehydrogenase E1 component: aceE; dihydrolipoyl dehydrogenase: ABTW07_3400, ABTW07_1951, ABTW07_3176; pyruvate dehydrogenase E2 component (dihydrolipoyllysine-residue acetyltransferase): ABTW07_1950, aceF.
4. Enzyme N6-(dihydrolipoyl)lysine <=> Enzyme N6-(lipoyl)lysine. Enzyme N6-(dihydrolipoyl)lysine + NAD+ <=> Enzyme N6-(lipoyl)lysine + NADH + H+ (R07618, EC 1.8.1.4). Catalysed by dihydrolipoyl dehydrogenase: ABTW07_3400, ABTW07_1951, ABTW07_3176.

Further reactions
* alpha-D-Glucose 6-phosphate <=> D-Fructose 6-phosphate (R13199, EC 5.3.1.9). Catalysed by glucose-6-phosphate isomerase: ABTW07_0098.
* alpha-D-Glucose <=> beta-D-Glucose (R01602, EC 5.1.3.3). Catalysed by aldose 1-epimerase: ABTW07_1055.
* alpha-D-Glucose 6-phosphate <=> beta-D-Glucose 6-phosphate (R02739, EC 5.3.1.9). Catalysed by glucose-6-phosphate isomerase: ABTW07_0098.
* alpha-D-Glucose 6-phosphate <=> beta-D-Fructose 6-phosphate (R02740, EC 5.3.1.9). Catalysed by glucose-6-phosphate isomerase: ABTW07_0098.
* D-Glyceraldehyde 3-phosphate => 3-Phospho-D-glycerate. D-Glyceraldehyde 3-phosphate + NADP+ + H2O <=> 3-Phospho-D-glycerate + NADPH + H+ (R01058, EC 1.2.1.9). Catalysed by glyceraldehyde-3-phosphate dehydrogenase (NADP+): ABTW07_0528.
* Pyruvate <=> Phosphoenolpyruvate. ATP + Pyruvate + H2O <=> AMP + Phosphoenolpyruvate + Orthophosphate (R00199, EC 2.7.9.2). Catalysed by pyruvate, water dikinase: ABTW07_2558.
* Acetate => Acetyl-CoA. ATP + Acetate + CoA <=> AMP + Diphosphate + Acetyl-CoA (R00235, EC 6.2.1.1). Catalysed by acetyl-CoA synthetase: ABTW07_2539, ABTW07_0131, acsA (ABTW07_3714).
* Acetaldehyde <=> Acetate. Acetaldehyde + NAD+ + H2O <=> Acetate + NADH + H+ (R00710, EC 1.2.1.3). Catalysed by aldehyde dehydrogenase (NAD+): putative aldehyde dehydrogenase (ABTW07_2857).
* Acetaldehyde <=> Acetate. Acetaldehyde + NADP+ + H2O <=> Acetate + NADPH + H+ (R00711, EC 1.2.1.-). Catalysed by aldehyde dehydrogenase: ABTW07_2495.
* Ethanol <=> Acetaldehyde. Ethanol + NADP+ <=> Acetaldehyde + NADPH + H+ (R00746, EC 1.1.1.2). Catalysed by alcohol/geraniol dehydrogenase (NADP+): ABTW07_3840; alcohol dehydrogenase (NADP+): ABTW07_2086.
* Ethanol <=> Acetaldehyde. Ethanol + NAD+ <=> Acetaldehyde + NADH + H+ (R00754, EC 1.1.1.1). Catalysed by alcohol dehydrogenase: ABTW07_3194, ABTW07_2444; S-(hydroxymethyl)glutathione dehydrogenase / alcohol dehydrogenase: ABTW07_2021; alcohol dehydrogenase: ABTW07_2492.
* D-Glucose 1-phosphate <=> alpha-D-Glucose 6-phosphate (R00959, EC 5.4.2.2). Catalysed by phosphomannomutase / phosphoglucomutase: ABTW07_0867.

Name of this pathway: Glycolysis / Gluconeogenesis - Acinetobacter baumannii TCDC-AB0715
KEGG pathway abd00010
Class: Metabolism > Carbohydrate metabolism

Modules complete in this genome
* Gluconeogenesis, oxaloacetate => fructose-6P (M00003)
* Pyruvate oxidation, pyruvate => acetyl-CoA (M00307)
